One subsystem of filtered-Reactions.tbl (DriesClose/Validation-PaRMMoSaHN), a genome-scale metabolic model of an organism or community that the file does not name: 3 reactions and 3 genes.

reaction | equation | compartment | EC | gene rule | PMID
L-Tryptophan:2-oxoglutarate aminotransferase | 2-Oxoglutarate + L-Tryptophan <=> L-Glutamate + Indolepyruvate | cytosol | 2.6.1.1, 2.6.1.57, 2.6.1.27 | BCPNCO_02110 or BCPNCO_09390 | -
5-Hydroxy-L-tryptophan:2-oxoglutarate aminotransferase | 2-Oxoglutarate + 5-Hydroxy-L-tryptophan <=> L-Glutamate + 5-Hydroxyindolepyruvate | cytosol | 2.6.1.1, 2.6.1.57, 2.6.1.27 | BCPNCO_02110 or BCPNCO_09390 | -
3-(indol-3-yl)pyruvate carboxy-lyase [(2-indol-3-yl)acetaldehyde-forming] | H+ + Indolepyruvate => CO2 + Indoleacetaldehyde | cytosol | 4.1.1.74 | BCPNCO_19235 | -

Genes: BCPNCO_02110, BCPNCO_09390, BCPNCO_19235

Subsystem: indole-3-acetate biosynthesis VI (bacteria)